AGORA2 Staphylococcus aureus M0108: Purine synthesis
Organism: Staphylococcus aureus M0108
11 reactions and 12 genes.

- N6-(1,2-Dicarboxyethyl)-AMP <=> AMP + Fumarate in the cytosol. adenylsuccinate lyase (EC 4.3.2.2), encoded by UG3_RS13405.
- (S)-2-[5-Amino-1-(5-phospho-D-ribosyl)imidazole-4-carboxamido]succinate <=> 5-Amino-1-(5-Phospho-D-ribosyl)imidazole-4-carboxamide + Fumarate in the cytosol. adenylosuccinate lyase (EC 4.3.2.2), encoded by UG3_RS13405.
- 10-Formyltetrahydrofolate + 5-Amino-1-(5-Phospho-D-ribosyl)imidazole-4-carboxamide <=> 5-Formamido-1-(5-phospho-D-ribosyl)imidazole-4-carboxamide + 5,6,7,8-Tetrahydrofolate in the cytosol. Phosphoribosylaminoimidazolecarboxamide Formyltransferase (EC 2.1.2.3), encoded by 1158510.3.960_12.peg.
- H2O + IMP <=> 5-Formamido-1-(5-phospho-D-ribosyl)imidazole-4-carboxamide in the cytosol. IMP Cyclohydrolase (EC 2.1.2.3, 3.5.4.10), encoded by 1158510.3.960_12.peg.
- L-glutamine + H2O + 5-Phospho-alpha-D-ribose 1-diphosphate => L-glutamate + Diphosphate + 5-Phospho-beta-D-ribosylamine in the cytosol. Glutamine Phosphoribosyldiphosphate Amidotransferase (EC 2.4.2.14), encoded by 1158510.3.957.peg.
- ATP + Glycine + 5-Phospho-beta-D-ribosylamine => ADP + N1-(5-Phospho-D-ribosyl)glycinamide + H+ + phosphate in the cytosol. phosphoribosylglycinamide synthetase (EC 6.3.4.13), encoded by 1158510.3.961.peg.
- 10-Formyltetrahydrofolate + N1-(5-Phospho-D-ribosyl)glycinamide => N2-Formyl-N1-(5-phospho-D-ribosyl)glycinamide + H+ + 5,6,7,8-Tetrahydrofolate in the cytosol. phosphoribosylglycinamide formyltransferase, irreversible (EC 2.1.2.2), encoded by 1158510.3.959_3.peg.
- ATP + N2-Formyl-N1-(5-phospho-D-ribosyl)glycinamide + L-glutamine + H2O => ADP + 2-(Formamido)-N1-(5-phospho-D-ribosyl)acetamidine + L-glutamate + H+ + phosphate in the cytosol. Phosphoribosylformylglycinamidine Synthase (EC 6.3.5.3), encoded by 1158510.3.954_7.peg or 1158510.3.955_6.peg or 1158510.3.956_5.peg.
- ATP + 2-(Formamido)-N1-(5-phospho-D-ribosyl)acetamidine => ADP + 5-amino-1-(5-phospho-D-ribosyl)imidazole + 2 H+ + phosphate in the cytosol. phosphoribosylaminoimidazole synthase (EC 6.3.3.1), encoded by 1158510.3.958_8.peg.
- 5-amino-1-(5-phospho-D-ribosyl)imidazole + ATP + Bicarbonate => 5-amino-1-(5-phospho-D-ribosyl)imidazole-4-carboxylate + ADP + H+ + phosphate in the cytosol. Phosphoribosylaminoimidazole carboxylase (EC 4.1.1.21), encoded by 1158510.3.951_22.peg or 1158510.3.952_15.peg.
- 5-amino-1-(5-phospho-D-ribosyl)imidazole-4-carboxylate + L-aspartate + ATP => (S)-2-[5-Amino-1-(5-phospho-D-ribosyl)imidazole-4-carboxamido]succinate + ADP + H+ + phosphate in the cytosol. phosphoribosylaminoimidazolesuccinocarboxamide synthase (EC 6.3.2.6), encoded by 1158510.3.953_10.peg.

Genes: UG3_RS13405, 1158510.3.960_12.peg, 1158510.3.951_22.peg, 1158510.3.952_15.peg, 1158510.3.959_3.peg, 1158510.3.957.peg, 1158510.3.961.peg, 1158510.3.958_8.peg, 1158510.3.953_10.peg, 1158510.3.954_7.peg, 1158510.3.955_6.peg, 1158510.3.956_5.peg